One subsystem of agita_genomic (mishakula-group/Dechloromonas_agitata_GSM), a genome-scale metabolic model of an organism or community that the file does not name: 5 reactions and 3 genes.

- H2O-c0 + L-Cysteine-c0 → H+-c0 + Pyruvate-c0 + NH3-c0 + H2S-c0 in the cytosol. L-Cysteine hydrogen-sulfide-lyase (deaminating; pyruvate-forming) (EC 4.4.1.13, 4.4.1.6, 4.4.1.8), encoded by NZ_KI912532_1_3148521_3149789 or NZ_KI912532_1_89963_88911. KEGG R00782; MetaNetX MNXR96994.
- H2O-c0 + L-Cystine-c0 ⇌ Pyruvate-c0 + NH3-c0 + Thiocysteine-c0 in the cytosol. L-Cystine L-Cysteine-lyase (deaminating) (EC 4.4.1.13, 4.4.1.6, 4.4.1.8), encoded by NZ_KI912532_1_3148521_3149789 or NZ_KI912532_1_89963_88911. KEGG R02408; MetaNetX MNXR96943.
- H2O-c0 + Cystathionine → Pyruvate-c0 + NH3-c0 + Homocysteine-c0 in the cytosol. Cystathionine L-homocysteine-lyase (deaminating) (EC 4.4.1.13, 4.4.1.6, 4.4.1.8), encoded by NZ_KI912532_1_3148515_3149783 or NZ_KI912532_1_89963_88911.
- H2O-c0 + Selenocystathionine-c0 → Pyruvate-c0 + NH3-c0 + Selenohomocysteine-c0 in the cytosol. Selenocystathionine L-homocysteine-lyase (deaminating) (EC 4.4.1.13, 4.4.1.6, 4.4.1.8), encoded by NZ_KI912532_1_3148515_3149783 or NZ_KI912532_1_89963_88911. KEGG R04941; MetaNetX MNXR104316.
- H2O-c0 + L-Cystathionine-c0 → Pyruvate-c0 + NH3-c0 + Homocysteine-c0 in the cytosol. L-cystathionine L-homocysteine-lyase (deaminating; pyruvate-forming) (EC 4.4.1.13, 4.4.1.6, 4.4.1.8), encoded by NZ_KI912532_1_3148515_3149783 or NZ_KI912532_1_89963_88911.

Genes: NZ_KI912532_1_3148521_3149789, NZ_KI912532_1_89963_88911, NZ_KI912532_1_3148515_3149783

Subsystem: glucosinolate biosynthesis from tyrosine